# Cardiolipin Biosynthesis CL(18:1(9Z)/18:1(11Z)/18:1(9Z)/18:1(11Z)) (SMP0028984, PW029861)

Organism: Homo sapiens
Category: Metabolic

## Reactions and transport
1. NADH + Dihydroxyacetone phosphate + Hydrogen Ion => NAD + Glycerol 3-phosphate; catalyst: Glycerol-3-phosphate dehydrogenase [NAD(+)], cytoplasmic (GPD1)
2. Oleoyl-CoA + Glycerol 3-phosphate => Coenzyme A + LPA(18:1(9Z)/0:0); catalyst: Glycerol-3-phosphate acyltransferase 1, mitochondrial (GPAM)
3. LPA(18:1(9Z)/0:0) + cis-Vaccenoyl-CoA => Coenzyme A + PA(18:1(9Z)/18:1(11Z)); catalyst: 1-acyl-sn-glycerol-3-phosphate acyltransferase epsilon (AGPAT5)
4. Cytidine triphosphate + PA(18:1(9Z)/18:1(11Z)) => CDP-DG(18:1(9Z)/18:1(11Z)) + Pyrophosphate; catalyst: Phosphatidate cytidylyltransferase 2 (CDS2); EC 2.7.7.41
5. CDP-DG(18:1(9Z)/18:1(11Z)) + Glycerol 3-phosphate => Cytidine monophosphate + PGP(18:1(9Z)/18:1(11Z)); catalyst: CDP-diacylglycerol--glycerol-3-phosphate 3-phosphatidyltransferase, mitochondrial (PGS1); EC 2.7.8.5
6. Water + PGP(18:1(9Z)/18:1(11Z)) => PG(18:1(9Z)/18:1(11Z)) + Phosphate; catalyst: Phosphatidylglycerophosphatase and protein-tyrosine phosphatase 1 (PTPMT1)
7. CDP-DG(18:1(9Z)/18:1(11Z)) + PG(18:1(9Z)/18:1(11Z)) => Cytidine monophosphate + CL(18:1(9Z)/18:1(11Z)/18:1(9Z)/18:1(11Z)); catalyst: Cardiolipin synthase (CRLS1)

## Linked pathways
Glycolysis via Dihydroxyacetone phosphate

## Proteins
Phosphatidate cytidylyltransferase 2 (CDS2, O95674); Cardiolipin synthase (CRLS1, Q9UJA2); CDP-diacylglycerol--glycerol-3-phosphate 3-phosphatidyltransferase, mitochondrial (PGS1, Q32NB8); Glycerol-3-phosphate acyltransferase 1, mitochondrial (GPAM, Q9HCL2); Glycerol-3-phosphate dehydrogenase [NAD(+)], cytoplasmic (GPD1, P21695); Phosphatidylglycerophosphatase and protein-tyrosine phosphatase 1 (PTPMT1, Q8WUK0); 1-acyl-sn-glycerol-3-phosphate acyltransferase epsilon (AGPAT5, Q9NUQ2)

## Metabolites
CDP-DG(18:1(9Z)/18:1(11Z)); CL(18:1(9Z)/18:1(11Z)/18:1(9Z)/18:1(11Z)); Coenzyme A; Cytidine monophosphate; Cytidine triphosphate; Dihydroxyacetone phosphate; Glycerol 3-phosphate; Hydrogen Ion; LPA(18:1(9Z)/0:0); NAD; NADH; Oleoyl-CoA; PA(18:1(9Z)/18:1(11Z)); PG(18:1(9Z)/18:1(11Z)); PGP(18:1(9Z)/18:1(11Z)); Phosphate; Pyrophosphate; Water; cis-Vaccenoyl-CoA

## Description
Cardiolipin (CL) is an important component of the inner mitochondrial membrane where it constitutes about 20% of the total lipid composition. It is essential for the optimal function of numerous enzymes that are involved in mitochondrial energy metabolism. (Wikipedia) Cardiolipin biosynthesis occurs mainly in the mitochondria, but there also exists an alternative synthesis route for CDP-diacylglycerol that takes place in the endoplasmic reticulum. This second route may supplement this pathway. All membrane-localized enzymes are coloured dark green in the image. First, dihydroxyacetone phosphate (or glycerone phosphate) from glycolysis is used by the cytosolic enzyme glycerol-3-phosphate dehydrogenase [NAD(+)] to synthesize sn-glycerol 3-phosphate. Second, the mitochondrial outer membrane enzyme glycerol-3-phosphate acyltransferase esterifies an acyl-group to the sn-1 position of sn-glycerol 3-phosphate to form 1-acyl-sn-glycerol 3-phosphate (lysophosphatidic acid or LPA). Third, the enzyme 1-acyl-sn-glycerol-3-phosphate acyltransferase converts LPA into phosphatidic acid (PA or 1,2-diacyl-sn-glycerol 3-phosphate) by esterifying an acyl-group to the sn-2 position of the glycerol backbone. PA is then transferred to the inner mitochondrial membrane to continue cardiolipin synthesis. Fourth, magnesium-dependent phosphatidate cytidylyltransferase catalyzes the conversion of PA into CDP-diacylglycerol. Fifth, CDP-diacylglycerol--glycerol-3-phosphate 3-phosphatidyltransferase synthesizes phosphatidylglycerophosphate (PGP). Sixth, phosphatidylglycerophosphatase and protein-tyrosine phosphatase dephosphorylates PGP to form phosphatidylglycerol (PG). Last, cardiolipin synthase catalyzes the synthesis of cardiolipin by transferring a phosphatidyl group from a second CDP-diacylglycerol to PG. It requires a divalent metal cation cofactor.

## References
PMID 16678169, PMID 21173190, PMID 22409430, PMID 18238778, PMID 16460752, PMID 24549054, PMID 7772607, PMID 14702039, PMID 17974005